AGORA2 Escherichia coli DEC7E: Glycolysis/gluconeogenesis
Organism: Escherichia coli DEC7E
38 reactions and 72 genes.

1. 6-phospho-beta-glucosidase (6PHBG), EC 3.2.1.86
   H2O + Salicin 6-phosphate → 2-(Hydroxymethyl)phenol + D-Glucose 6-phosphate  (cytosol)
   Genes: WP_000078722.1 or WP_000110313.1 or ECDEC7E_RS08410 or ECDEC7E_RS15330 or WP_001363803.1 or WP_000643227.1 or WP_000012618.1 or ECDEC7E_RS04860

2. alpha-D-Glucose 6-phosphate ketol-isomerase (G6PI), EC 5.3.1.9
   D-Glucose 6-phosphate ⇌ beta-D-glucose 6-phosphate  (cytosol)
   Genes: WP_000789985.1 or ECDEC7E_RS02425

3. beta-D-Glucose 6-phosphate ketol-isomerase (G6PI3), EC 5.3.1.9
   beta-D-glucose 6-phosphate ⇌ D-Fructose 6-phosphate  (cytosol)
   Genes: WP_000789985.1 or ECDEC7E_RS02425

4. Phosphofructokinase (PFK), EC 2.7.1.11
   ATP + D-Fructose 6-phosphate → ADP + D-Fructose 1,6-bisphosphate + H+  (cytosol)
   Genes: 868169.3.1857_23.peg or 868169.3.4166_22.peg

5. Fructose-Bisphosphate Aldolase (FBA), EC 4.1.2.13
   D-Fructose 1,6-bisphosphate ⇌ Dihydroxyacetone phosphate + Glyceraldehyde 3-phosphate  (cytosol)
   Genes: 868169.3.2325_4.peg or 868169.3.3223_5.peg

6. Triose-Phosphate Isomerase (TPI), EC 5.3.1.1
   Dihydroxyacetone phosphate ⇌ Glyceraldehyde 3-phosphate  (cytosol)
   Genes: 868169.3.4170_45.peg

7. Glyceraldehyde-3-Phosphate Dehydrogenase (GAPD), EC 1.2.1.12, 1.2.1.59
   Glyceraldehyde 3-phosphate + NAD+ + phosphate ⇌ 3-Phospho-D-glyceroyl phosphate + H+ + NADH  (cytosol)
   Genes: 868169.3.1464_11.peg

8. Acylphosphatase (ACYP), EC 3.6.1.7
   3-Phospho-D-glyceroyl phosphate + H2O → 3-Phospho-D-glycerate + H+ + phosphate  (cytosol)
   Genes: ECDEC7E_RS18110

9. Phosphoglycerate Kinase (PGK), EC 2.7.2.3
   3-Phospho-D-glycerate + ATP ⇌ 3-Phospho-D-glyceroyl phosphate + ADP  (cytosol)
   Genes: 868169.3.3224_30.peg

10. Diphosphoglyceromutase (DPGM), EC 5.4.2.4
   3-Phospho-D-glyceroyl phosphate ⇌ 2,3-bisphosphonato-D-glycerate(5-) + H+  (cytosol)
   Genes: ECDEC7E_RS00020 or ECDEC7E_RS12535

11. Phosphoglycerate Mutase (PGM), EC 5.4.2.1, 5.4.2.11, 5.4.2.12
   D-Glycerate 2-phosphate ⇌ 3-Phospho-D-glycerate  (cytosol)
   Genes: 868169.3.4210_34.peg or 868169.3.4873_33.peg or 868169.3.964_33.peg

12. Fructose-Bisphosphatase (FBP), EC 3.1.3.11
   D-Fructose 1,6-bisphosphate + H2O → D-Fructose 6-phosphate + phosphate  (cytosol)
   Genes: 868169.3.3233_10.peg or 868169.3.4176_10.peg or 868169.3.4710_8.peg

13. Glucose-6-Phosphate Isomerase (PGI), EC 5.3.1.9
   D-Glucose 6-phosphate ⇌ D-Fructose 6-phosphate  (cytosol)
   Genes: 868169.3.4483_27.peg

14. phosphoglucomutase (PGMT2), EC 5.4.2.2
   beta D-Glucose 1-phosphate ⇌ beta-D-glucose 6-phosphate  (cytosol)
   Genes: (WP_000775800.1 or ECDEC7E_RS16350) or (WP_000775800.1 or ECDEC7E_RS16350)

15. Phosphoglucomutase (PGMT), EC 5.4.2.2, 5.4.2.5, 5.4.2.8
   D-Glucose 1-phosphate ⇌ D-Glucose 6-phosphate  (cytosol)
   Genes: (ECDEC7E_RS19515 or WP_000974363.1) or (ECDEC7E_RS16350 or WP_000775800.1)

16. Salicin 6 phosphate glucohydrolase (6PHBG2), EC 3.2.1.86
   H2O + Salicin 6-phosphate → 2-(Hydroxymethyl)phenol + beta-D-glucose 6-phosphate  (cytosol)
   Genes: ECDEC7E_RS09350 or (WP_000012618.1 or WP_000643227.1 or ECDEC7E_RS04860 or WP_000078722.1 or WP_001363803.1 or ECDEC7E_RS15330 or ECDEC7E_RS08410 or WP_000110313.1) or (WP_000012618.1 or WP_000643227.1 or ECDEC7E_RS04860 or WP_000078722.1 or ECDEC7E_RS08410 or WP_000110313.1 or WP_001363803.1 or ECDEC7E_RS15330)

17. Arbutin 6-phosphate glucohydrolase (AB6PGH), EC 3.2.1.86
   Arbutin 6-phosphate + H2O → D-Glucose 6-phosphate + Hydroquinone  (cytosol)
   Genes: WP_001363803.1 or ECDEC7E_RS15330 or WP_000110313.1 or ECDEC7E_RS08410 or WP_000078722.1 or ECDEC7E_RS04860 or WP_000012618.1 or WP_000643227.1

18. Arbutin 6-phosphate glucohydrolase (AB6PGH2), EC 3.2.1.86
   Arbutin 6-phosphate + H2O → beta-D-glucose 6-phosphate + Hydroquinone  (cytosol)
   Genes: ECDEC7E_RS09350 or (WP_000078722.1 or WP_001363803.1 or ECDEC7E_RS15330 or WP_000110313.1 or ECDEC7E_RS08410 or WP_000012618.1 or WP_000643227.1 or ECDEC7E_RS04860) or (ECDEC7E_RS15330 or WP_001363803.1 or WP_000110313.1 or ECDEC7E_RS08410 or WP_000078722.1 or ECDEC7E_RS04860 or WP_000643227.1 or WP_000012618.1)

19. alpha-D-Hexose 1-phosphate 1,6-phosphomutase (AHPPM)
   alpha-D-Hexose 1-phosphate ⇌ alpha-D-Hexose 6-phosphate  (cytosol)
   Genes: ECDEC7E_RS16350 or WP_000775800.1

20. alcohol dehydrogenase (ethanol) (ALCD2x), EC 1.1.1.1, 1.1.1.71
   Ethanol + NAD+ ⇌ Acetaldehyde + H+ + NADH  (cytosol)
   Genes: (WP_000737352.1 or ECDEC7E_RS26710 or WP_000855625.1 or ECDEC7E_RS01275 or ECDEC7E_RS21105 or WP_001385012.1 or ECDEC7E_RS16720 or ECDEC7E_RS04955 or ECDEC7E_RS15585) or (ECDEC7E_RS26710 or WP_000737352.1 or ECDEC7E_RS16720 or ECDEC7E_RS04955 or ECDEC7E_RS15585 or ECDEC7E_RS01275 or WP_000855625.1 or ECDEC7E_RS21105 or WP_001385012.1)

21. Aldehyde Dehydrogenase (Acetaldehyde, NAD) (ALDD2x), EC 1.2.1.3, 1.2.1.5
   Acetaldehyde + H2O + NAD+ → Acetate + 2 H+ + NADH  (cytosol)
   Genes: WP_001075711.1 or WP_000183978.1 or WP_000153502.1 or WP_000115944.1

22. Acetyl Coenzyme A Synthetase (ACS), EC 6.2.1.1
   Acetate + ATP + CoA → Acetyl-CoA + AMP + Diphosphate  (cytosol)
   Genes: WP_000078239.1 or ECDEC7E_RS02200

23. pyruvate dehydrogenase (dihydrolipoamide) reversible (PDHbr), EC 2.3.1.12
   S-Acetyldihydrolipoamide + CoA ⇌ Acetyl-CoA + dihydrolipoamide  (cytosol)
   Genes: ECDEC7E_RS22240

24. pyruvate dehydrogenase (dihydrolipoamide dehydrogenase) (PDHc), EC 1.8.1.4
   dihydrolipoamide + NAD+ → H+ + lipoamide + NADH  (cytosol)
   Genes: ECDEC7E_RS22235 or ECDEC7E_RS22235 or ECDEC7E_RS21200

25. aldehyde dehydrogenase D glyceraldehyde NAD (ALDD8x)
   D-Glyceraldehyde + H2O + NAD+ → D-glycerate + 2 H+ + NADH  (cytosol)
   Genes: WP_000115944.1 or WP_001075711.1 or WP_000183978.1 or WP_000153502.1

26. 6-phospho-beta-glucosidase (BGLA1), EC 3.2.1.86
   6-Phospho-beta-D-glucosyl-(1,4)-D-glucose + H2O → D-Glucose 6-phosphate + D-glucose  (cytosol)
   Genes: (WP_001363803.1 or ECDEC7E_RS15330 or ECDEC7E_RS08410 or WP_000110313.1 or WP_000078722.1 or ECDEC7E_RS04860 or WP_000012618.1 or WP_000643227.1) or (ECDEC7E_RS04860 or WP_000643227.1 or WP_000012618.1 or ECDEC7E_RS08410 or WP_000110313.1 or ECDEC7E_RS15330 or WP_001363803.1 or WP_000078722.1)

27. aldose 1-epimerase (glucose), reversible (GALM1r), EC 5.1.3.3
   beta D-glucose ⇌ D-glucose  (cytosol)
   Genes: (ECDEC7E_RS18280 or WP_001167553.1) or (ECDEC7E_RS18265 or WP_000999463.1)

28. Hexokinase (D-Glucose:ATP) (HEX1), EC 2.7.1.1, 2.7.1.2
   ATP + D-glucose → ADP + D-Glucose 6-phosphate + H+  (cytosol)
   Genes: WP_000170352.1 or ECDEC7E_RS10950

29. Enolase (ENO), EC 4.2.1.11
   D-Glycerate 2-phosphate ⇌ H2O + Phosphoenolpyruvate  (cytosol)
   Genes: 868169.3.3056_3.peg

30. Pyruvate Kinase (PYK), EC 2.7.1.40
   ADP + H+ + Phosphoenolpyruvate → ATP + Pyruvate  (cytosol)
   Genes: 868169.3.1809_36.peg or 868169.3.1999_36.peg

31. L-Lactate Dehydrogenase (LDH_L), EC 1.1.1.27
   L-lactate + NAD+ ⇌ H+ + NADH + Pyruvate  (cytosol)
   Genes: ECDEC7E_RS03735 or ECDEC7E_RS03735

32. phosphoenolpyruvate synthase (PPS), EC 2.7.9.2
   ATP + H2O + Pyruvate → AMP + 2 H+ + Phosphoenolpyruvate + phosphate  (cytosol)
   Genes: WP_000069375.1 or ECDEC7E_RS14445

33. fructose-1-phosphate kinase (FRUK), EC 2.7.1.56
   ATP + D-Fructose 1-phosphate → ADP + D-Fructose 1,6-bisphosphate + H+  (cytosol)
   Genes: (unknown gene and (ECDEC7E_RS11965 or WP_000091263.1)) or (WP_000053415.1 or ECDEC7E_RS18275)

34. Glucose-1-phosphatase, irreversible (G1PPi)
   D-Glucose 1-phosphate + H2O → D-glucose + phosphate  (cytosol)
   Genes: ECDEC7E_RS17945

35. glucose-1-phosphate adenylyltransferase (GLGC), EC 2.7.7.27
   ATP + D-Glucose 1-phosphate + H+ → ADP alpha-D-glucoside(2-) + Diphosphate  (cytosol)
   Genes: (WP_000253975.1 or ECDEC7E_RS05725) and unknown gene

36. ATPD-glucose 6-phosphotransferase (HEXb), EC 2.7.1.1
   ATP + beta D-glucose → ADP + beta-D-glucose 6-phosphate + H+  (cytosol)
   Genes: WP_000170352.1 or ECDEC7E_RS10950

37. 3-Phospho-D-erythronate hydro-lyase (PEHL)
   3-Phospho-D-erythronate ⇌ H2O + Phosphoenol-4-deoxy-3-tetrulosonate  (cytosol)
   Genes: WP_001255632.1 or ECDEC7E_RS11490

38. Phosphofructokinase (PFK_2), EC 2.7.1.11
   ATP + D-Tagatose 6-phosphate → ADP + H+ + D-Tagatose 1,6-biphosphate  (cytosol)
   Genes: ((WP_000091263.1 or ECDEC7E_RS11965) and unknown gene) or ECDEC7E_RS03905 or (ECDEC7E_RS18275 or WP_000053415.1)

Genes: WP_000078722.1, WP_000110313.1, ECDEC7E_RS08410, ECDEC7E_RS15330, WP_001363803.1, WP_000643227.1, WP_000012618.1, ECDEC7E_RS04860, ECDEC7E_RS09350, WP_000078239.1, ECDEC7E_RS02200, ECDEC7E_RS18110, ECDEC7E_RS16350, WP_000775800.1, WP_000737352.1, ECDEC7E_RS26710, WP_000855625.1, ECDEC7E_RS01275, ECDEC7E_RS21105, WP_001385012.1, ECDEC7E_RS16720, ECDEC7E_RS04955, ECDEC7E_RS15585, WP_001075711.1, WP_000183978.1, WP_000153502.1, WP_000115944.1, ECDEC7E_RS00020, ECDEC7E_RS12535, 868169.3.3056_3.peg, 868169.3.2325_4.peg, 868169.3.3223_5.peg, 868169.3.3233_10.peg, 868169.3.4176_10.peg, 868169.3.4710_8.peg, ECDEC7E_RS11965, WP_000091263.1, WP_000053415.1, ECDEC7E_RS18275, ECDEC7E_RS17945, WP_000789985.1, ECDEC7E_RS02425, ECDEC7E_RS18280, WP_001167553.1, ECDEC7E_RS18265, WP_000999463.1, 868169.3.1464_11.peg, WP_000253975.1, ECDEC7E_RS05725, WP_000170352.1, ECDEC7E_RS10950, ECDEC7E_RS03735, ECDEC7E_RS22240, ECDEC7E_RS22235, ECDEC7E_RS21200, WP_001255632.1, ECDEC7E_RS11490, 868169.3.1857_23.peg, 868169.3.4166_22.peg, ECDEC7E_RS03905, 868169.3.4483_27.peg, 868169.3.3224_30.peg, 868169.3.4210_34.peg, 868169.3.4873_33.peg, 868169.3.964_33.peg, ECDEC7E_RS19515, WP_000974363.1, WP_000069375.1, ECDEC7E_RS14445, 868169.3.1809_36.peg, 868169.3.1999_36.peg, 868169.3.4170_45.peg